Pathway: Cysteine and methionine metabolism - Mesorhizobium sp. 8
KEGG pathway mesr00270
Organism: Mesorhizobium sp. 8 (Prokaryotes > Bacteria > Alphaproteobacteria > Mesorhizobium)
The steps and any description are KEGG's general ones. This genome's genes are matched to them by orthology.
Only part of this genome's gene assignments is listed here.
Class: Metabolism > Amino acid metabolism

[Cysteine biosynthesis, serine => cysteine (module M00021, complete in this genome)]
(1) L-Serine <=> O-Acetyl-L-serine. L-Serine + Acetyl-CoA <=> O-Acetyl-L-serine + CoA (R00586, EC 2.3.1.30). Catalysed by serine O-acetyltransferase: cysE (FGU64_01760).
(2) O-Acetyl-L-serine + Hydrogen sulfide => L-Cysteine. O-Acetyl-L-serine + Hydrogen sulfide <=> L-Cysteine + Acetate (R00897, EC 2.5.1.47). Catalysed by cysteine synthase: FGU64_01250, FGU64_03310, cysK (FGU64_17685), FGU64_20835.

[Methionine biosynthesis, aspartate => homoserine => methionine (module M00017, partly present)]
(1) L-Aspartate => 4-Phospho-L-aspartate. ATP + L-Aspartate <=> ADP + 4-Phospho-L-aspartate (R00480, EC 2.7.2.4). Catalysed by aspartate kinase: FGU64_11660.
(2) 4-Phospho-L-aspartate => L-Aspartate 4-semialdehyde. L-Aspartate 4-semialdehyde + Orthophosphate + NADP+ <=> 4-Phospho-L-aspartate + NADPH + H+ (R02291, EC 1.2.1.11). Catalysed by aspartate-semialdehyde dehydrogenase: FGU64_12680.
(3) L-Aspartate 4-semialdehyde <=> L-Homoserine. L-Homoserine + NAD+ <=> L-Aspartate 4-semialdehyde + NADH + H+ (R01773, EC 1.1.1.3). Catalysed by homoserine dehydrogenase: FGU64_02140. Alternatively: L-Homoserine + NADP+ <=> L-Aspartate 4-semialdehyde + NADPH + H+ (R01775, EC 1.1.1.3). Catalysed by homoserine dehydrogenase: FGU64_02140.
(4) L-Homoserine <=> O-Succinyl-L-homoserine. Succinyl-CoA + L-Homoserine <=> CoA + O-Succinyl-L-homoserine (R01777, EC 2.3.1.46). Catalysed by homoserine O-acetyltransferase/O-succinyltransferase: FGU64_15285; homoserine O-succinyltransferase/O-acetyltransferase: FGU64_12405.
(5) O-Succinyl-L-homoserine => L-Cystathionine. Reaction R03260.
(6) From the product of step 3: L-Homoserine => O-Phospho-L-homoserine. Reaction R01771.
(7) O-Phospho-L-homoserine => L-Cystathionine. Reaction R13363.
(8) L-Cystathionine => L-Homocysteine. L-Cystathionine + H2O <=> L-Homocysteine + Ammonia + Pyruvate (R01286, EC 4.4.1.13). Catalysed by cysteine-S-conjugate beta-lyase: FGU64_02605.
(9) L-Homocysteine => L-Methionine. 5-Methyltetrahydrofolate + L-Homocysteine <=> Tetrahydrofolate + L-Methionine (R00946, EC 2.1.1.13). Catalysed by 5-methyltetrahydrofolate--homocysteine methyltransferase: bmt (FGU64_05225).

[Further reactions]
  5'-Methylthioadenosine => 5-Methylthio-D-ribose. 5'-Methylthioadenosine + H2O <=> Adenine + 5-Methylthio-D-ribose (R01401, EC 3.2.2.9). Catalysed by adenosylhomocysteine nucleosidase: FGU64_20800.
  5'-Methylthioadenosine => S-Methyl-5-thio-D-ribose 1-phosphate. 5'-Methylthioadenosine + Orthophosphate <=> Adenine + S-Methyl-5-thio-D-ribose 1-phosphate (R01402, EC 2.4.2.28). Catalysed by purine-nucleoside/S-methyl-5'-thioadenosine phosphorylase / adenosine deaminase: pgeF (FGU64_07270).
  S-Adenosyl-L-homocysteine => S-Ribosyl-L-homocysteine. S-Adenosyl-L-homocysteine + H2O <=> S-Ribosyl-L-homocysteine + Adenine (R00194, EC 3.2.2.9). Catalysed by adenosylhomocysteine nucleosidase: FGU64_20800.
  L-Cystathionine <=> L-Cysteine. L-Cystathionine + H2O <=> L-Cysteine + Ammonia + 2-Oxobutanoate (R01001, EC 4.4.1.1). Catalysed by cystathionine gamma-lyase: FGU64_06320, FGU64_15265.
  L-Homoserine => O-Acetyl-L-homoserine. Acetyl-CoA + L-Homoserine <=> CoA + O-Acetyl-L-homoserine (R01776, EC 2.3.1.31). Catalysed by homoserine O-acetyltransferase/O-succinyltransferase: FGU64_15285; homoserine O-succinyltransferase/O-acetyltransferase: FGU64_12405.
  2-Oxobutanoate <=> (S)-2-Aminobutanoate. (S)-2-Aminobutanoate + 2-Oxoglutarate <=> 2-Oxobutanoate + L-Glutamate (R10991, EC 2.6.1.42). Catalysed by branched-chain amino acid aminotransferase: FGU64_07220, FGU64_22830.
  (S)-2-Aminobutanoate => gamma-L-Glutamyl-L-2-aminobutyrate. ATP + L-Glutamate + (S)-2-Aminobutanoate <=> ADP + Orthophosphate + gamma-L-Glutamyl-L-2-aminobutyrate (R10993, EC 6.3.2.2). Catalysed by glutamate---cysteine ligase: FGU64_20680.
  O-Succinyl-L-homoserine => L-Homocysteine. O-Succinyl-L-homoserine + Hydrogen sulfide <=> L-Homocysteine + Succinate (R01288, EC 2.5.1.-). Catalysed by O-succinylhomoserine sulfhydrylase: FGU64_18680.
  L-Cysteine <=> Pyruvate. L-Cysteine + H2O <=> Hydrogen sulfide + Pyruvate + Ammonia (R00782, EC 4.4.1.1, 4.4.1.13). Catalysed by cystathionine gamma-lyase: FGU64_06320, FGU64_15265; cysteine-S-conjugate beta-lyase: FGU64_02605.
  3-Sulfino-L-alanine => 3-Sulfinylpyruvate. 3-Sulfino-L-alanine + 2-Oxoglutarate <=> 3-Sulfinylpyruvate + L-Glutamate (R02619, EC 2.6.1.1). Catalysed by aspartate aminotransferase: FGU64_07020, FGU64_10515, FGU64_10690; aspartate aminotransferase: FGU64_03655.
  Mercaptopyruvate => Pyruvate. Mercaptopyruvate + Thioredoxin <=> Hydrogen sulfide + Pyruvate + Thioredoxin disulfide (R03105, EC 2.8.1.2). Catalysed by thiosulfate/3-mercaptopyruvate sulfurtransferase: sseA (FGU64_03320).
  L-Cysteine <=> Mercaptopyruvate. L-Cysteine + 2-Oxoglutarate <=> Mercaptopyruvate + Glutamate (R00896, EC 2.6.1.1). Catalysed by aspartate aminotransferase: FGU64_07020, FGU64_10515, FGU64_10690; aspartate aminotransferase: FGU64_03655.
  L-Cysteate <=> 3-Sulfopyruvate. L-Cysteate + 2-Oxoglutarate <=> 3-Sulfopyruvate + L-Glutamate (R02433, EC 2.6.1.1). Catalysed by aspartate aminotransferase: FGU64_07020, FGU64_10515, FGU64_10690; aspartate aminotransferase: FGU64_03655.
  L-Cystine => Thiocysteine. L-Cystine + H2O <=> Pyruvate + Ammonia + Thiocysteine (R02408, EC 4.4.1.1, 4.4.1.13). Catalysed by cystathionine gamma-lyase: FGU64_06320, FGU64_15265; cysteine-S-conjugate beta-lyase: FGU64_02605.
  L-Serine => Dehydroalanine. L-Serine <=> Dehydroalanine + H2O (R00590, EC 4.3.1.17). Catalysed by L-serine dehydratase: FGU64_04675.
  O-Phospho-L-serine <=> 3-Phosphonooxypyruvate. O-Phospho-L-serine + 2-Oxoglutarate <=> 3-Phosphonooxypyruvate + L-Glutamate (R04173, EC 2.6.1.52). Catalysed by phosphoserine aminotransferase: FGU64_12130.
  3-Phosphonooxypyruvate <=> 3-Phospho-D-glycerate. 3-Phospho-D-glycerate + NAD+ <=> 3-Phosphonooxypyruvate + NADH + H+ (R01513, EC 1.1.1.95). Catalysed by D-3-phosphoglycerate dehydrogenase / 2-oxoglutarate reductase: FGU64_08310, FGU64_09755, FGU64_11225, FGU64_12135, FGU64_19805.
  O-Phospho-L-serine => L-Cysteine. O-Phospho-L-serine + Hydrogen sulfide <=> L-Cysteine + Orthophosphate (R07274, EC 2.5.1.47). Catalysed by cysteine synthase: FGU64_01250, FGU64_03310, cysK, FGU64_20835.
  (2R)-3-Sulfolactate <=> 3-Sulfopyruvate. (2R)-3-Sulfolactate + NAD+ <=> 3-Sulfopyruvate + NADH + H+ (R07136, EC 1.1.1.37). Catalysed by malate dehydrogenase: mdh (FGU64_14020).

[Modules complete in this genome]
  Cysteine biosynthesis, serine => cysteine (M00021)
